Pathway: Degradation of aromatic compounds - Triplophysa dalaica
KEGG pathway tdw01220
Organism: Triplophysa dalaica (Eukaryotes > Animals > Fishes > Cypriniformes)
Derived from the reference map by orthology, which does not show that the pathway is active here.
Class: Pathway map

Reactions:
  6-Hydroxyhexanoic acid => Adipate semialdehyde. 6-Hydroxyhexanoic acid + NADP+ <=> Adipate semialdehyde + NADPH + H+ (R05231, EC 1.1.1.2). Catalysed by alcohol dehydrogenase (NADP+): akr1a1b (130425100).
  1-Hydroxymethylnaphthalene => 1-Naphthaldehyde. 1-Hydroxymethylnaphthalene + NAD+ <=> 1-Naphthaldehyde + NADH + H+ (R06917, EC 1.1.1.1). Catalysed by S-(hydroxymethyl)glutathione dehydrogenase / alcohol dehydrogenase: 130431369, 130437642, adh5 (130437918).
  (2-Naphthyl)methanol => 2-Naphthaldehyde. (2-Naphthyl)methanol + NAD+ <=> 2-Naphthaldehyde + NADH + H+ (R06927, EC 1.1.1.1). Catalysed by S-(hydroxymethyl)glutathione dehydrogenase / alcohol dehydrogenase: 130431369, 130437642, adh5.
